# Biosynthesis of secondary metabolites - Xanthomonas citri pv. citri MN10 (part 1 of 3)
KEGG pathway xcw01110
Organism: Xanthomonas citri pv. citri MN10 (Prokaryotes > Bacteria > other Gammaproteobacteria > Xanthomonas)
The steps and any description are KEGG's general ones. This genome's genes are matched to them by orthology.
Class: Pathway map

Valine/isoleucine biosynthesis, pyruvate => valine / 2-oxobutanoate => isoleucine (module M00019, complete in this genome)
(1) Pyruvate <=> (S)-2-Acetolactate. (S)-2-Acetolactate + CO2 <=> 2 Pyruvate (R00226, EC 2.2.1.6). Catalysed by acetolactate synthase I/II/III large subunit: J162_03617; acetolactate synthase II small subunit: J162_03618.
(2) (S)-2-Acetolactate <=> 3-Hydroxy-3-methyl-2-oxobutanoic acid (R05071, EC 1.1.1.86). Catalysed by ketol-acid reductoisomerase: J162_03616.
(3) 3-Hydroxy-3-methyl-2-oxobutanoic acid <=> (R)-2,3-Dihydroxy-3-methylbutanoate. (R)-2,3-Dihydroxy-3-methylbutanoate + NADP+ <=> 3-Hydroxy-3-methyl-2-oxobutanoic acid + NADPH + H+ (R04440, EC 1.1.1.86). Catalysed by ketol-acid reductoisomerase: J162_03616.
* Alternative to steps 2-3: (S)-2-Acetolactate => (R)-2,3-Dihydroxy-3-methylbutanoate. (R)-2,3-Dihydroxy-3-methylbutanoate + NADP+ <=> (S)-2-Acetolactate + NADPH + H+ (R04439, EC 1.1.1.86). Catalysed by ketol-acid reductoisomerase: J162_03616.
(4) (R)-2,3-Dihydroxy-3-methylbutanoate <=> 3-Methyl-2-oxobutanoic acid. (R)-2,3-Dihydroxy-3-methylbutanoate <=> 3-Methyl-2-oxobutanoic acid + H2O (R04441, EC 4.2.1.9). Catalysed by dihydroxy-acid dehydratase: J162_00462.
(5) 3-Methyl-2-oxobutanoic acid <=> L-Valine. L-Valine + 2-Oxoglutarate <=> 3-Methyl-2-oxobutanoic acid + L-Glutamate (R01214, EC 2.6.1.42). Catalysed by branched-chain amino acid aminotransferase: J162_01049.
(6) New starting compound: 2-Oxobutanoate <=> (S)-2-Aceto-2-hydroxybutanoate. Pyruvate + 2-Oxobutanoate <=> (S)-2-Aceto-2-hydroxybutanoate + CO2 (R08648, EC 2.2.1.6). Catalysed by acetolactate synthase I/II/III large subunit: J162_03617; acetolactate synthase II small subunit: J162_03618.
(7) (S)-2-Aceto-2-hydroxybutanoate <=> (R)-3-Hydroxy-3-methyl-2-oxopentanoate (R05069, EC 1.1.1.86). Catalysed by ketol-acid reductoisomerase: J162_03616.
(8) (R)-3-Hydroxy-3-methyl-2-oxopentanoate <=> (R)-2,3-Dihydroxy-3-methylpentanoate. (R)-2,3-Dihydroxy-3-methylpentanoate + NADP+ <=> (R)-3-Hydroxy-3-methyl-2-oxopentanoate + NADPH + H+ (R05068, EC 1.1.1.86). Catalysed by ketol-acid reductoisomerase: J162_03616.
(9) (R)-2,3-Dihydroxy-3-methylpentanoate <=> (S)-3-Methyl-2-oxopentanoic acid. (R)-2,3-Dihydroxy-3-methylpentanoate <=> (S)-3-Methyl-2-oxopentanoic acid + H2O (R05070, EC 4.2.1.9). Catalysed by dihydroxy-acid dehydratase: J162_00462.
(10) (S)-3-Methyl-2-oxopentanoic acid <=> L-Isoleucine. L-Isoleucine + 2-Oxoglutarate <=> (S)-3-Methyl-2-oxopentanoic acid + L-Glutamate (R02199, EC 2.6.1.42). Catalysed by branched-chain amino acid aminotransferase: J162_01049.

Histidine biosynthesis, PRPP => histidine (module M00026, complete in this genome)
(1) 5-Phospho-alpha-D-ribose 1-diphosphate <=> 1-(5-Phospho-D-ribosyl)-ATP. 1-(5-Phospho-D-ribosyl)-ATP + Diphosphate <=> ATP + 5-Phospho-alpha-D-ribose 1-diphosphate (R01071, EC 2.4.2.17). Catalysed by ATP phosphoribosyltransferase: J162_01972.
(2) 1-(5-Phospho-D-ribosyl)-ATP <=> Phosphoribosyl-AMP. 1-(5-Phospho-D-ribosyl)-ATP + H2O <=> Phosphoribosyl-AMP + Diphosphate (R04035, EC 3.6.1.31). Catalysed by phosphoribosyl-AMP cyclohydrolase / phosphoribosyl-ATP pyrophosphohydrolase: J162_01979.
(3) Phosphoribosyl-AMP <=> 5-(5-Phospho-D-ribosylaminoformimino)-1-(5-phosphoribosyl)-imidazole-4-carboxamide. Phosphoribosyl-AMP + H2O <=> 5-(5-Phospho-D-ribosylaminoformimino)-1-(5-phosphoribosyl)-imidazole-4-carboxamide (R04037, EC 3.5.4.19). Catalysed by phosphoribosyl-AMP cyclohydrolase / phosphoribosyl-ATP pyrophosphohydrolase: J162_01979.
(4) 5-(5-Phospho-D-ribosylaminoformimino)-1-(5-phosphoribosyl)-imidazole-4-carboxamide <=> N-(5'-Phospho-D-1'-ribulosylformimino)-5-amino-1-(5''-phospho-D-ribosyl)-4-imidazolecarboxamide (R04640, EC 5.3.1.16). Catalysed by phosphoribosylformimino-5-aminoimidazole carboxamide ribotide isomerase: J162_01977.
(5) N-(5'-Phospho-D-1'-ribulosylformimino)-5-amino-1-(5''-phospho-D-ribosyl)-4-imidazolecarboxamide <=> D-erythro-1-(Imidazol-4-yl)glycerol 3-phosphate. N-(5'-Phospho-D-1'-ribulosylformimino)-5-amino-1-(5''-phospho-D-ribosyl)-4-imidazolecarboxamide + L-Glutamine <=> D-erythro-1-(Imidazol-4-yl)glycerol 3-phosphate + 1-(5'-Phosphoribosyl)-5-amino-4-imidazolecarboxamide + L-Glutamate (R04558, EC 4.3.2.10). Catalysed by imidazole glycerol-phosphate synthase subunit HisF: J162_01978; imidazole glycerol-phosphate synthase subunit HisH: J162_01976.
(6) D-erythro-1-(Imidazol-4-yl)glycerol 3-phosphate <=> 3-(Imidazol-4-yl)-2-oxopropyl phosphate. D-erythro-1-(Imidazol-4-yl)glycerol 3-phosphate <=> 3-(Imidazol-4-yl)-2-oxopropyl phosphate + H2O (R03457, EC 4.2.1.19). Catalysed by imidazoleglycerol-phosphate dehydratase / histidinol-phosphatase: J162_01975.
(7) 3-(Imidazol-4-yl)-2-oxopropyl phosphate <=> L-Histidinol phosphate. L-Histidinol phosphate + 2-Oxoglutarate <=> 3-(Imidazol-4-yl)-2-oxopropyl phosphate + L-Glutamate (R03243, EC 2.6.1.9). Catalysed by histidinol-phosphate aminotransferase: J162_01776, J162_01974, J162_03587.
(8) L-Histidinol phosphate <=> L-Histidinol. L-Histidinol phosphate + H2O <=> L-Histidinol + Orthophosphate (R03013, EC 3.1.3.15). Catalysed by imidazoleglycerol-phosphate dehydratase / histidinol-phosphatase: J162_01975.
(9) L-Histidinol <=> L-Histidinal. L-Histidinol + NAD+ <=> L-Histidinal + NADH + H+ (R03012, EC 1.1.1.23). Catalysed by histidinol dehydrogenase: J162_01973.
(10) L-Histidinal <=> L-Histidine. L-Histidinal + H2O + NAD+ <=> L-Histidine + NADH + H+ (R01163, EC 1.1.1.23). Catalysed by histidinol dehydrogenase: J162_01973.

Riboflavin biosynthesis, plants and bacteria, GTP => riboflavin/FMN/FAD (module M00125, complete in this genome)
(1) GTP <=> 2,5-Diamino-6-(5-phospho-D-ribosylamino)pyrimidin-4(3H)-one. GTP + 4 H2O <=> Formate + 2,5-Diamino-6-(5-phospho-D-ribosylamino)pyrimidin-4(3H)-one + 2 Orthophosphate (R00425, EC 3.5.4.25). Catalysed by GTP cyclohydrolase II: J162_03947; 3,4-dihydroxy 2-butanone 4-phosphate synthase / GTP cyclohydrolase II: J162_00869.
(2) 2,5-Diamino-6-(5-phospho-D-ribosylamino)pyrimidin-4(3H)-one <=> 5-Amino-6-(5'-phosphoribosylamino)uracil. 2,5-Diamino-6-(5-phospho-D-ribosylamino)pyrimidin-4(3H)-one + H2O <=> 5-Amino-6-(5'-phosphoribosylamino)uracil + Ammonia (R03459, EC 3.5.4.26). Catalysed by diaminohydroxyphosphoribosylaminopyrimidine deaminase / 5-amino-6-(5-phosphoribosylamino)uracil reductase: J162_00865.
(3) 5-Amino-6-(5'-phosphoribosylamino)uracil <=> 5-Amino-6-(5'-phospho-D-ribitylamino)uracil. 5-Amino-6-(5'-phospho-D-ribitylamino)uracil + NADP+ <=> 5-Amino-6-(5'-phosphoribosylamino)uracil + NADPH + H+ (R03458, EC 1.1.1.193). Catalysed by diaminohydroxyphosphoribosylaminopyrimidine deaminase / 5-amino-6-(5-phosphoribosylamino)uracil reductase: J162_00865.
(4) 5-Amino-6-(5'-phospho-D-ribitylamino)uracil <=> 5-Amino-6-(1-D-ribitylamino)uracil. 5-Amino-6-(5'-phospho-D-ribitylamino)uracil + H2O <=> 5-Amino-6-(1-D-ribitylamino)uracil + Orthophosphate (R07280, EC 3.1.3.104). Catalysed by FMN hydrolase / 5-amino-6-(5-phospho-D-ribitylamino)uracil phosphatase: J162_04118.
(5) New starting compound: D-Ribulose 5-phosphate <=> L-3,4-Dihydroxybutan-2-one 4-phosphate. D-Ribulose 5-phosphate <=> L-3,4-Dihydroxybutan-2-one 4-phosphate + Formate (R07281, EC 4.1.99.12). Catalysed by 3,4-dihydroxy 2-butanone 4-phosphate synthase / GTP cyclohydrolase II: J162_00869.
(6) 5-Amino-6-(1-D-ribitylamino)uracil + L-3,4-Dihydroxybutan-2-one 4-phosphate <=> 6,7-Dimethyl-8-(D-ribityl)lumazine. 5-Amino-6-(1-D-ribitylamino)uracil + L-3,4-Dihydroxybutan-2-one 4-phosphate <=> 6,7-Dimethyl-8-(D-ribityl)lumazine + 2 H2O + Orthophosphate (R04457, EC 2.5.1.78). Catalysed by 6,7-dimethyl-8-ribityllumazine synthase: J162_00870.
(7) 6,7-Dimethyl-8-(D-ribityl)lumazine <=> Riboflavin. 2 6,7-Dimethyl-8-(D-ribityl)lumazine <=> Riboflavin + 5-Amino-6-(1-D-ribitylamino)uracil (R00066, EC 2.5.1.9). Catalysed by riboflavin synthase: J162_00868.
(8) Riboflavin <=> FMN. ATP + Riboflavin <=> ADP + FMN (R00549, EC 2.7.1.26). Catalysed by riboflavin kinase / FMN adenylyltransferase: J162_01391.
(9) FMN <=> FAD. ATP + FMN <=> Diphosphate + FAD (R00161, EC 2.7.7.2). Catalysed by riboflavin kinase / FMN adenylyltransferase: J162_01391.

Heme biosynthesis, plants and bacteria, glutamate => heme (module M00121, complete in this genome)
(1) L-Glutamate <=> L-Glutamyl-tRNA(Glu). tRNA(Glu) + L-Glutamate + ATP <=> L-Glutamyl-tRNA(Glu) + Diphosphate + AMP (R05578, EC 6.1.1.17). Catalysed by glutamyl-tRNA synthetase: J162_03016.
(2) L-Glutamyl-tRNA(Glu) <=> (S)-4-Amino-5-oxopentanoate. L-Glutamyl-tRNA(Glu) + NADPH + H+ <=> (S)-4-Amino-5-oxopentanoate + tRNA(Glu) + NADP+ (R04109, EC 1.2.1.70). Catalysed by glutamyl-tRNA reductase: J162_01067.
(3) (S)-4-Amino-5-oxopentanoate <=> 5-Aminolevulinate. 5-Aminolevulinate <=> (S)-4-Amino-5-oxopentanoate (R02272, EC 5.4.3.8). Catalysed by glutamate-1-semialdehyde 2,1-aminomutase: J162_03584, J162_04378.
(4) 5-Aminolevulinate <=> Porphobilinogen. 2 5-Aminolevulinate <=> Porphobilinogen + 2 H2O (R00036, EC 4.2.1.24). Catalysed by porphobilinogen synthase: J162_04172.
(5) Porphobilinogen <=> Hydroxymethylbilane. 4 Porphobilinogen + H2O <=> Hydroxymethylbilane + 4 Ammonia (R00084, EC 2.5.1.61). Catalysed by hydroxymethylbilane synthase: J162_00740.
(6) Hydroxymethylbilane <=> Uroporphyrinogen III. Hydroxymethylbilane <=> Uroporphyrinogen III + H2O (R03165, EC 4.2.1.75). Catalysed by uroporphyrinogen-III synthase: J162_00330.
(7) Uroporphyrinogen III <=> Coproporphyrinogen III. Uroporphyrinogen III <=> Coproporphyrinogen III + 4 CO2 (R03197, EC 4.1.1.37). Catalysed by uroporphyrinogen decarboxylase: J162_03178.
(8) Coproporphyrinogen III <=> Protoporphyrinogen IX. Coproporphyrinogen III + Oxygen <=> Protoporphyrinogen IX + 2 CO2 + 2 H2O (R03220, EC 1.3.3.3). Catalysed by coproporphyrinogen III oxidase: J162_04242.
(9) Protoporphyrinogen IX => Protoporphyrin. Protoporphyrinogen IX + 3 Acceptor <=> Protoporphyrin + 3 Reduced acceptor (R12605, EC 1.3.99.-). Catalysed by protoporphyrinogen IX oxidase: J162_01544.
(10) Protoporphyrin <=> Heme. Protoporphyrin + Fe2+ <=> Heme + 2 H+ (R00310, EC 4.98.1.1). Catalysed by protoporphyrin/coproporphyrin ferrochelatase: J162_04358.

Siroheme biosynthesis, glutamyl-tRNA => siroheme (module M00846, complete in this genome)
(1) L-Glutamyl-tRNA(Glu) <=> (S)-4-Amino-5-oxopentanoate. Reaction R04109 (J162_01067), as in step 2 of module M00121.
(2) (S)-4-Amino-5-oxopentanoate <=> 5-Aminolevulinate. Reaction R02272 (J162_03584, J162_04378), as in step 3 of module M00121.
(3) 5-Aminolevulinate <=> Porphobilinogen. Reaction R00036 (J162_04172), as in step 4 of module M00121.
(4) Porphobilinogen <=> Hydroxymethylbilane. Reaction R00084 (J162_00740), as in step 5 of module M00121.
(5) Hydroxymethylbilane <=> Uroporphyrinogen III. Reaction R03165 (J162_00330), as in step 6 of module M00121.
(6) Uroporphyrinogen III <=> Precorrin 2. 2 S-Adenosyl-L-methionine + Uroporphyrinogen III <=> 2 S-Adenosyl-L-homocysteine + Precorrin 2 (R03194, EC 2.1.1.107). Catalysed by uroporphyrin-III C-methyltransferase / precorrin-2 dehydrogenase / sirohydrochlorin ferrochelatase: J162_03503; uroporphyrin-III C-methyltransferase: J162_02305; uroporphyrin-III C-methyltransferase: J162_00329.
(7) Precorrin 2 <=> Sirohydrochlorin. Precorrin 2 + NAD+ <=> Sirohydrochlorin + NADH + H+ (R03947, EC 1.3.1.76). Catalysed by uroporphyrin-III C-methyltransferase / precorrin-2 dehydrogenase / sirohydrochlorin ferrochelatase: J162_03503; precorrin-2 dehydrogenase: J162_02307.
(8) Sirohydrochlorin <=> Siroheme. Siroheme + 2 H+ <=> Fe2+ + Sirohydrochlorin (R02864, EC 4.99.1.4). Catalysed by uroporphyrin-III C-methyltransferase / precorrin-2 dehydrogenase / sirohydrochlorin ferrochelatase: J162_03503.

Shikimate pathway, phosphoenolpyruvate + erythrose-4P => chorismate (module M00022, complete in this genome)
(1) Phosphoenolpyruvate + D-Erythrose 4-phosphate <=> 2-Dehydro-3-deoxy-D-arabino-heptonate 7-phosphate. Phosphoenolpyruvate + D-Erythrose 4-phosphate + H2O <=> 2-Dehydro-3-deoxy-D-arabino-heptonate 7-phosphate + Orthophosphate (R01826, EC 2.5.1.54). Catalysed by 3-deoxy-7-phosphoheptulonate synthase: J162_00663, J162_01123.
(2) 2-Dehydro-3-deoxy-D-arabino-heptonate 7-phosphate <=> 3-Dehydroquinate. 2-Dehydro-3-deoxy-D-arabino-heptonate 7-phosphate <=> 3-Dehydroquinate + Orthophosphate (R03083, EC 4.2.3.4). Catalysed by 3-dehydroquinate synthase: J162_03176.
(3) 3-Dehydroquinate <=> 3-Dehydroshikimate. 3-Dehydroquinate <=> 3-Dehydroshikimate + H2O (R03084, EC 4.2.1.10). Catalysed by 3-dehydroquinate dehydratase I: J162_04338; 3-dehydroquinate dehydratase II: J162_00650.
(4) 3-Dehydroshikimate <=> Shikimate. Shikimate + NADP+ <=> 3-Dehydroshikimate + NADPH + H+ (R02413, EC 1.1.1.25). Catalysed by shikimate dehydrogenase: J162_04166.
(5) Shikimate <=> Shikimate 3-phosphate. ATP + Shikimate <=> ADP + Shikimate 3-phosphate (R02412, EC 2.7.1.71). Catalysed by shikimate kinase: J162_03175.
(6) Shikimate 3-phosphate <=> 5-O-(1-Carboxyvinyl)-3-phosphoshikimate. Phosphoenolpyruvate + Shikimate 3-phosphate <=> Orthophosphate + 5-O-(1-Carboxyvinyl)-3-phosphoshikimate (R03460, EC 2.5.1.19). Catalysed by 3-phosphoshikimate 1-carboxyvinyltransferase: J162_01799.
(7) 5-O-(1-Carboxyvinyl)-3-phosphoshikimate <=> Chorismate. 5-O-(1-Carboxyvinyl)-3-phosphoshikimate <=> Chorismate + Orthophosphate (R01714, EC 4.2.3.5). Catalysed by chorismate synthase: J162_02893.

Tryptophan biosynthesis, chorismate => tryptophan (module M00023, complete in this genome)
(1) Chorismate <=> Anthranilate. Chorismate + Ammonia <=> Anthranilate + Pyruvate + H2O (R00985, EC 4.1.3.27). Catalysed by anthranilate synthase component I: J162_00595; anthranilate synthase component II: J162_00597. Alternatively: Chorismate + L-Glutamine <=> Anthranilate + Pyruvate + L-Glutamate (R00986, EC 4.1.3.27). Catalysed by anthranilate synthase component I: J162_00595; anthranilate synthase component II: J162_00597.
(2) Anthranilate <=> N-(5-Phospho-D-ribosyl)anthranilate. N-(5-Phospho-D-ribosyl)anthranilate + Diphosphate <=> Anthranilate + 5-Phospho-alpha-D-ribose 1-diphosphate (R01073, EC 2.4.2.18). Catalysed by anthranilate phosphoribosyltransferase: J162_00599.
(3) N-(5-Phospho-D-ribosyl)anthranilate <=> 1-(2-Carboxyphenylamino)-1-deoxy-D-ribulose 5-phosphate (R03509, EC 5.3.1.24). Catalysed by phosphoribosylanthranilate isomerase: J162_02886.
(4) 1-(2-Carboxyphenylamino)-1-deoxy-D-ribulose 5-phosphate <=> Indoleglycerol phosphate. 1-(2-Carboxyphenylamino)-1-deoxy-D-ribulose 5-phosphate <=> Indoleglycerol phosphate + CO2 + H2O (R03508, EC 4.1.1.48). Catalysed by indole-3-glycerol phosphate synthase: J162_00600.
(5) Indoleglycerol phosphate <=> L-Tryptophan. L-Serine + Indoleglycerol phosphate <=> L-Tryptophan + D-Glyceraldehyde 3-phosphate + H2O (R02722, EC 4.2.1.20). Catalysed by tryptophan synthase alpha chain: J162_02882; tryptophan synthase beta chain: J162_02884.

Glyoxylate cycle (module M00012, complete in this genome)
(1) Acetyl-CoA + Oxaloacetate <=> Citrate. Citrate + CoA <=> Acetyl-CoA + H2O + Oxaloacetate (R00351, EC 2.3.3.1, 2.3.3.5). Catalysed by citrate synthase: J162_03552; 2-methylcitrate synthase: J162_01268.
(2) Citrate <=> cis-Aconitate. Citrate <=> cis-Aconitate + H2O (R01325, EC 4.2.1.3). Catalysed by aconitate hydratase: J162_02026; aconitate hydratase 2 / 2-methylisocitrate dehydratase: J162_02029.
(3) cis-Aconitate <=> Isocitrate. Isocitrate <=> cis-Aconitate + H2O (R01900, EC 4.2.1.3). Catalysed by aconitate hydratase: J162_02026; aconitate hydratase 2 / 2-methylisocitrate dehydratase: J162_02029.
(4) Isocitrate <=> Glyoxylate. Isocitrate <=> Succinate + Glyoxylate (R00479, EC 4.1.3.1). Catalysed by isocitrate/methylisocitrate lyase: J162_00372.
(5) Acetyl-CoA + Glyoxylate <=> (S)-Malate. (S)-Malate + CoA <=> Acetyl-CoA + H2O + Glyoxylate (R00472, EC 2.3.3.9). Catalysed by malate synthase: J162_00371.
(6) (S)-Malate <=> Oxaloacetate. (S)-Malate + NAD+ <=> Oxaloacetate + NADH + H+ (R00342, EC 1.1.1.37). Catalysed by malate dehydrogenase: J162_01129.

Threonine biosynthesis, aspartate => homoserine => threonine (module M00018, complete in this genome)
(1) L-Aspartate <=> 4-Phospho-L-aspartate. ATP + L-Aspartate <=> ADP + 4-Phospho-L-aspartate (R00480, EC 2.7.2.4). Catalysed by bifunctional aspartokinase / homoserine dehydrogenase 1: J162_01964; bifunctional diaminopimelate decarboxylase / aspartate kinase: J162_03074.
(2) 4-Phospho-L-aspartate <=> L-Aspartate 4-semialdehyde. L-Aspartate 4-semialdehyde + Orthophosphate + NADP+ <=> 4-Phospho-L-aspartate + NADPH + H+ (R02291, EC 1.2.1.11). Catalysed by aspartate-semialdehyde dehydrogenase: J162_02891.
(3) L-Aspartate 4-semialdehyde <=> L-Homoserine. L-Homoserine + NAD+ <=> L-Aspartate 4-semialdehyde + NADH + H+ (R01773, EC 1.1.1.3). Catalysed by homoserine dehydrogenase: J162_03203; bifunctional aspartokinase / homoserine dehydrogenase 1: J162_01964. Alternatively: L-Homoserine + NADP+ <=> L-Aspartate 4-semialdehyde + NADPH + H+ (R01775, EC 1.1.1.3). Catalysed by homoserine dehydrogenase: J162_03203; bifunctional aspartokinase / homoserine dehydrogenase 1: J162_01964.
(4) L-Homoserine <=> O-Phospho-L-homoserine. ATP + L-Homoserine <=> ADP + O-Phospho-L-homoserine (R01771, EC 2.7.1.39). Catalysed by homoserine kinase: J162_01965.
(5) O-Phospho-L-homoserine <=> L-Threonine. O-Phospho-L-homoserine + H2O <=> L-Threonine + Orthophosphate (R01466, EC 4.2.3.1). Catalysed by threonine synthase: J162_01967.

Pantothenate biosynthesis, valine/L-aspartate => pantothenate (module M00119, complete in this genome)
(1) L-Valine <=> 3-Methyl-2-oxobutanoic acid. Reaction R01214 (J162_01049), as in step 5 of module M00019.
(2) 3-Methyl-2-oxobutanoic acid <=> 2-Dehydropantoate. 5,10-Methylenetetrahydrofolate + 3-Methyl-2-oxobutanoic acid + H2O <=> Tetrahydrofolate + 2-Dehydropantoate (R01226, EC 2.1.2.11). Catalysed by 3-methyl-2-oxobutanoate hydroxymethyltransferase: J162_01930.
(3) 2-Dehydropantoate <=> (R)-Pantoate. (R)-Pantoate + NADP+ <=> 2-Dehydropantoate + NADPH + H+ (R02472, EC 1.1.1.169). Catalysed by 2-dehydropantoate 2-reductase: J162_04200.
(4) New starting compound: L-Aspartate <=> beta-Alanine. L-Aspartate <=> beta-Alanine + CO2 (R00489, EC 4.1.1.11). Catalysed by aspartate 1-decarboxylase: J162_01932.
(5) (R)-Pantoate + beta-Alanine <=> Pantothenate. ATP + (R)-Pantoate + beta-Alanine <=> AMP + Diphosphate + Pantothenate (R02473, EC 6.3.2.1). Catalysed by pantoate--beta-alanine ligase: J162_01931.

Leucine biosynthesis, 2-oxoisovalerate => 2-oxoisocaproate (module M00432, complete in this genome)
(1) 3-Methyl-2-oxobutanoic acid + Acetyl-CoA <=> alpha-Isopropylmalate. alpha-Isopropylmalate + CoA <=> Acetyl-CoA + 3-Methyl-2-oxobutanoic acid + H2O (R01213, EC 2.3.3.13). Catalysed by 2-isopropylmalate synthase: J162_03620.
(2) alpha-Isopropylmalate <=> (2R,3S)-3-Isopropylmalate. alpha-Isopropylmalate <=> 2-Isopropylmaleate + H2O (R03968, EC 4.2.1.33). Catalysed by 3-isopropylmalate/(R)-2-methylmalate dehydratase large subunit: J162_03623; 3-isopropylmalate/(R)-2-methylmalate dehydratase small subunit: J162_03622. Then: (2R,3S)-3-Isopropylmalate <=> 2-Isopropylmaleate + H2O (R04001, EC 4.2.1.33). Catalysed by 3-isopropylmalate/(R)-2-methylmalate dehydratase large subunit: J162_03623; 3-isopropylmalate/(R)-2-methylmalate dehydratase small subunit: J162_03622.
(3) (2R,3S)-3-Isopropylmalate => 4-Methyl-2-oxopentanoate. (2R,3S)-3-Isopropylmalate + NAD+ <=> (2S)-2-Isopropyl-3-oxosuccinate + NADH + H+ (R04426, EC 1.1.1.85). Catalysed by 3-isopropylmalate dehydrogenase: J162_03621. Then: 4-Methyl-2-oxopentanoate + CO2 <=> (2S)-2-Isopropyl-3-oxosuccinate (R01652). Non-enzymatic.

dTDP-L-Rha biosynthesis, Glc-1P => dTDP-L-Rha (module M00793, complete in this genome)
(1) D-Glucose 1-phosphate <=> dTDP-glucose. dTTP + D-Glucose 1-phosphate <=> Diphosphate + dTDP-glucose (R02328, EC 2.7.7.24). Catalysed by glucose-1-phosphate thymidylyltransferase: J162_03746.
(2) dTDP-glucose <=> dTDP-4-oxo-6-deoxy-D-glucose. dTDP-glucose <=> dTDP-4-oxo-6-deoxy-D-glucose + H2O (R06513, EC 4.2.1.46). Catalysed by dTDP-glucose 4,6-dehydratase: J162_03747.
(3) dTDP-4-oxo-6-deoxy-D-glucose <=> dTDP-4-dehydro-beta-L-rhamnose (R06514, EC 5.1.3.13). Catalysed by dTDP-4-dehydrorhamnose 3,5-epimerase: J162_03745.
(4) dTDP-4-dehydro-beta-L-rhamnose <=> dTDP-L-rhamnose. dTDP-L-rhamnose + NADP+ <=> dTDP-4-dehydro-beta-L-rhamnose + NADPH + H+ (R02777, EC 1.1.1.133). Catalysed by dTDP-4-dehydrorhamnose reductase: J162_03744.

Phenylalanine biosynthesis, chorismate => phenylpyruvate => phenylalanine (module M00024, complete in this genome)
(1) Chorismate <=> Prephenate (R01715, EC 5.4.99.5). Catalysed by chorismate mutase: J162_03809; chorismate mutase / prephenate dehydratase: J162_01798.
(2) Prephenate <=> Phenylpyruvate. Prephenate <=> Phenylpyruvate + H2O + CO2 (R01373, EC 4.2.1.51, 4.2.1.91). Catalysed by cyclohexadienyl dehydratase: J162_00715; chorismate mutase / prephenate dehydratase: J162_01798.
(3) Phenylpyruvate <=> L-Phenylalanine. L-Phenylalanine + 2-Oxoglutarate <=> Phenylpyruvate + L-Glutamate (R00694, EC 2.6.1.57, 2.6.1.9). Catalysed by histidinol-phosphate aminotransferase: J162_01776, J162_01974, J162_03587; aromatic-amino-acid transaminase: J162_00236.

C5 isoprenoid biosynthesis, non-mevalonate pathway (module M00096, partly present)
(1) D-Glyceraldehyde 3-phosphate + Pyruvate <=> 1-Deoxy-D-xylulose 5-phosphate. Pyruvate + D-Glyceraldehyde 3-phosphate <=> 1-Deoxy-D-xylulose 5-phosphate + CO2 (R05636, EC 2.2.1.7). Catalysed by 1-deoxy-D-xylulose-5-phosphate synthase: J162_02735.
(2) 1-Deoxy-D-xylulose 5-phosphate <=> 2-C-Methyl-D-erythritol 4-phosphate. 2-C-Methyl-D-erythritol 4-phosphate + NADP+ <=> 1-Deoxy-D-xylulose 5-phosphate + NADPH + H+ (R05688, EC 1.1.1.267). Catalysed by 1-deoxy-D-xylulose-5-phosphate reductoisomerase: J162_01557.
(3) 2-C-Methyl-D-erythritol 4-phosphate <=> 4-(Cytidine 5'-diphospho)-2-C-methyl-D-erythritol. 2-C-Methyl-D-erythritol 4-phosphate + CTP <=> 4-(Cytidine 5'-diphospho)-2-C-methyl-D-erythritol + Diphosphate (R05633, EC 2.7.7.60). Catalysed by 2-C-methyl-D-erythritol 4-phosphate cytidylyltransferase: J162_01863.
(4) 4-(Cytidine 5'-diphospho)-2-C-methyl-D-erythritol <=> 2-Phospho-4-(cytidine 5'-diphospho)-2-C-methyl-D-erythritol. 4-(Cytidine 5'-diphospho)-2-C-methyl-D-erythritol + ATP <=> 2-Phospho-4-(cytidine 5'-diphospho)-2-C-methyl-D-erythritol + ADP (R05634, EC 2.7.1.148). Catalysed by 4-diphosphocytidyl-2-C-methyl-D-erythritol kinase: J162_01070.
(5) 2-Phospho-4-(cytidine 5'-diphospho)-2-C-methyl-D-erythritol <=> 2-C-Methyl-D-erythritol 2,4-cyclodiphosphate. 2-Phospho-4-(cytidine 5'-diphospho)-2-C-methyl-D-erythritol <=> 2-C-Methyl-D-erythritol 2,4-cyclodiphosphate + CMP (R05637, EC 4.6.1.12). Catalysed by 2-C-methyl-D-erythritol 2,4-cyclodiphosphate synthase: J162_01864.
(6) 2-C-Methyl-D-erythritol 2,4-cyclodiphosphate <=> 1-Hydroxy-2-methyl-2-butenyl 4-diphosphate. 2-C-Methyl-D-erythritol 2,4-cyclodiphosphate + 2 Reduced ferredoxin <=> 1-Hydroxy-2-methyl-2-butenyl 4-diphosphate + H2O + 2 Oxidized ferredoxin (R08689, EC 1.17.7.1). Catalysed by (E)-4-hydroxy-3-methylbut-2-enyl-diphosphate synthase: J162_01943. Alternatively: 1-Hydroxy-2-methyl-2-butenyl 4-diphosphate + H2O + Oxidized flavodoxin <=> 2-C-Methyl-D-erythritol 2,4-cyclodiphosphate + Reduced flavodoxin (R10859, EC 1.17.7.3). Catalysed by (E)-4-hydroxy-3-methylbut-2-enyl-diphosphate synthase: J162_01943.
(7) 1-Hydroxy-2-methyl-2-butenyl 4-diphosphate <=> Isopentenyl diphosphate. 1-Hydroxy-2-methyl-2-butenyl 4-diphosphate + 2 Reduced ferredoxin + 2 H+ <=> Isopentenyl diphosphate + 2 Oxidized ferredoxin + H2O (R05884, EC 1.17.7.4). Catalysed by 4-hydroxy-3-methylbut-2-en-1-yl diphosphate reductase: J162_01394.
(8) Isopentenyl diphosphate <=> Dimethylallyl diphosphate. Reaction R01123. No gene is listed for this step.

Lysine biosynthesis, DAP aminotransferase pathway, aspartate => lysine (module M00527, partly present)
(1) L-Aspartate <=> 4-Phospho-L-aspartate. Reaction R00480 (J162_01964, J162_03074), as in step 1 of module M00018.
(2) 4-Phospho-L-aspartate <=> L-Aspartate 4-semialdehyde. Reaction R02291 (J162_02891), as in step 2 of module M00018.
(3) L-Aspartate 4-semialdehyde <=> (2S,4S)-4-Hydroxy-2,3,4,5-tetrahydrodipicolinate. L-Aspartate 4-semialdehyde + Pyruvate <=> (2S,4S)-4-Hydroxy-2,3,4,5-tetrahydrodipicolinate + H2O (R10147, EC 4.3.3.7). Catalysed by 4-hydroxy-tetrahydrodipicolinate synthase: J162_01902.
(4) (2S,4S)-4-Hydroxy-2,3,4,5-tetrahydrodipicolinate <=> 2,3,4,5-Tetrahydrodipicolinate. 2,3,4,5-Tetrahydrodipicolinate + NAD+ + H2O <=> (2S,4S)-4-Hydroxy-2,3,4,5-tetrahydrodipicolinate + NADH + H+ (R04198, EC 1.17.1.8). Catalysed by 4-hydroxy-tetrahydrodipicolinate reductase: J162_02004. Alternatively: 2,3,4,5-Tetrahydrodipicolinate + NADP+ + H2O <=> (2S,4S)-4-Hydroxy-2,3,4,5-tetrahydrodipicolinate + NADPH + H+ (R04199, EC 1.17.1.8). Catalysed by 4-hydroxy-tetrahydrodipicolinate reductase: J162_02004.
(5) 2,3,4,5-Tetrahydrodipicolinate <=> LL-2,6-Diaminoheptanedioate. Reaction R07613. No gene is listed for this step.
(6) LL-2,6-Diaminoheptanedioate <=> meso-2,6-Diaminoheptanedioate (R02735, EC 5.1.1.7). Catalysed by diaminopimelate epimerase: J162_00751.
(7) meso-2,6-Diaminoheptanedioate <=> L-Lysine. meso-2,6-Diaminoheptanedioate <=> L-Lysine + CO2 (R00451, EC 4.1.1.20). Catalysed by diaminopimelate decarboxylase: J162_03342; bifunctional diaminopimelate decarboxylase / aspartate kinase: J162_03074.

Ubiquinone biosynthesis, prokaryotes, chorismate (+ polyprenyl-PP) => ubiquinol (module M00117, partly present)
(1) Chorismate <=> 4-Hydroxybenzoate. 4-Hydroxybenzoate + Pyruvate <=> Chorismate (R01302, EC 4.1.3.40). Catalysed by chorismate lyase / 3-hydroxybenzoate synthase: J162_04236.
(2) 4-Hydroxybenzoate + all-trans-Polyprenyl diphosphate <=> 4-Hydroxy-3-polyprenylbenzoate. all-trans-Polyprenyl diphosphate + 4-Hydroxybenzoate <=> 4-Hydroxy-3-polyprenylbenzoate + Diphosphate (R05000, EC 2.5.1.39). Catalysed by 4-hydroxybenzoate polyprenyltransferase: J162_00508.
(3) 4-Hydroxy-3-polyprenylbenzoate <=> 2-Polyprenylphenol. Reaction R04985. No gene is listed for this step.
(4) 2-Polyprenylphenol <=> 2-Polyprenyl-6-hydroxyphenol. Reaction R08768. No gene is listed for this step.
